Alanine and Aspartate Metabolism in an organism or community that the file does not name
Subsystem of SRR9205931.asm1 (Gibbons-Lab/2021_microbiome_course_data), a genome-scale metabolic model of an organism or community that the file does not name. It holds 9 reactions and 15 genes.
The model file names no subsystems; reactions are grouped by the subsystem or pathway that their identifiers have in BiGG, VMH, KEGG or MetaCyc, so a group may be only a fragment of its pathway.

1. Alanine racemase (ALAR), EC 5.1.1.1
   L-Alanine <-> D-Alanine  (cytosol)
   Genes: k141_16_155 or k141_66_66

2. L-alanine transaminase (ALATA_L), EC 2.6.1.2
   2-Oxoglutarate + L-Alanine <-> L-Glutamate + Pyruvate  (cytosol)
   Genes: k141_18_26 or k141_40_85 or k141_62_34

3. Aspartate transaminase (ASPTA), EC 2.6.1.1
   2-Oxoglutarate + L-Aspartate <-> L-Glutamate + Oxaloacetate  (cytosol)
   Genes: k141_15_16 or k141_18_26 or k141_20_13 or k141_40_85 or k141_62_34

4. L-asparaginase (ASNNpp), EC 3.5.1.1, 3.5.1.38, 3.5.5.4
   L-Asparagine + H2O -> L-Aspartate + Ammonium  (periplasm)
   Genes: k141_19_23 or k141_37_12

5. L-asparaginase (ASNN), EC 3.5.1.1, 3.5.1.38, 3.5.5.4
   L-Asparagine + H2O -> L-Aspartate + Ammonium  (cytosol)
   Genes: k141_18_38 or k141_19_23 or k141_37_12 or k141_73_62

6. Asparagine synthase (glutamine-hydrolysing) (ASNS1), EC 6.3.5.4
   L-Aspartate + ATP + L-Glutamine + H2O -> AMP + L-Asparagine + L-Glutamate + H+ + Diphosphate  (cytosol)
   Genes: k141_4_2 or k141_73_62

7. Asparagine synthetase (ASNS2), EC 6.3.1.1, 6.3.5.4
   L-Aspartate + ATP + Ammonium -> AMP + L-Asparagine + H+ + Diphosphate  (cytosol)
   Genes: k141_37_12 or k141_4_2 or k141_68_27

8. L-aspartate oxidase (ASPO1), EC 1.4.3.16, 1.4.3.2
   L-Aspartate + H2O + O2 -> Hydrogen peroxide + Ammonium + Oxaloacetate  (cytosol)
   Genes: k141_10_34

9. L-aspartase (ASPT), EC 4.3.1.1
   L-Aspartate -> Fumarate + Ammonium  (cytosol)
   Genes: k141_37_14